AGORA2 Escherichia coli 99 0713: Propanoate metabolism
Organism: Escherichia coli 99 0713
18 reactions and 32 genes.

1. 2-Hydroxybutyrate:NAD+ Oxidoreductase, EC 1.1.1.27
   2-Hydroxybutyrate + Nicotinamide adenine dinucleotide ⇌ 2-Oxobutanoate + proton + Nicotinamide adenine dinucleotide - reduced  (cytosol)
   Genes: BE07_RS04150
   Rhea 36374; KEGG R01000; MetaNetX MNXR94796

2. 2-Oxobutanoate formate lyase, EC 2.3.1.54
   2-Oxobutanoate + Coenzyme A → Formate + Propanoyl-CoA  (cytosol)
   Genes: (BE07_RS02105 or BE07_RS06075) or BE07_RS06075
   MetaNetX MNXR3938

3. 2-Methylcitrate Synthase, EC 2.3.3.5
   Water + Oxaloacetate + Propanoyl-CoA → 2-methylcitrate(3-) + Coenzyme A + proton  (cytosol)
   Genes: (WP_001285914.1 or BE07_RS21040) or BE07_RS01860
   Rhea 23783; KEGG R00931; MetaNetX MNXR101417

4. 2-methylcitrate dehydratase, EC 4.2.1.79
   2-methylcitrate(3-) → (Z)-but-2-ene-1,2,3-tricarboxylate + Water  (cytosol)
   Genes: WP_001275870.1 or BE07_RS21035
   MetaNetX MNXR33677

5. 2-methylisocitrate dehydratase, EC 4.2.1.99
   (Z)-but-2-ene-1,2,3-tricarboxylate + Water → (2S,3R)-3-hydroxybutane-1,2,3-tricarboxylate  (cytosol)

6. methylisocitrate lyase, EC 4.1.3.30
   (2S,3R)-3-hydroxybutane-1,2,3-tricarboxylate ⇌ Pyruvate + Succinate  (cytosol)
   Genes: BE07_RS21045 or WP_000052201.1
   MetaNetX MNXR3442

7. Malonyl CoA pyruvate carboxytransferase
   Malonyl-CoA + Pyruvate ⇌ Acetyl-CoA + Oxaloacetate  (cytosol)
   Genes: BE07_RS00670
   MetaNetX MNXR14578

8. S 2 Methyl 3 oxopropanoyl CoA pyruvate carboxyltransferase
   (S)-methylmalonyl-CoA(5-) + Pyruvate ⇌ Oxaloacetate + Propanoyl-CoA  (cytosol)
   Genes: BE07_RS00670
   MetaNetX MNXR84576

9. Propanoyl-CoA:acetyl-CoA C-acyltransferase
   choloyl-CoA(4-) + Propanoyl-CoA ⇌ 3alpha,7alpha,12alpha-trihydroxy-24-oxo-5beta-cholestan-26-oyl-CoA(4-) + Coenzyme A  (cytosol)
   Genes: WP_001301800.1 or BE07_RS20995

10. Phosphate acetyltransferase, EC 2.3.1.8
   hydrogenphosphate + Propanoyl-CoA → Coenzyme A + Propanoyl phosphate  (cytosol)
   Genes: WP_000086716.1 or WP_000582946.1 or BE07_RS10170
   MetaNetX MNXR4501

11. Propionate kinase, EC 2.7.2.1
   ADP + Propanoyl phosphate ⇌ ATP + Propionate  (cytosol)
   Genes: (BE07_RS06070 or WP_000095707.1 or BE07_RS10175) or (WP_001301837.1 or BE07_RS06070) or (WP_001301837.1 or BE07_RS06070)
   MetaNetX MNXR4375

12. Acetate Coenzyme A Ligase (ADP-Forming), EC 6.2.1.13
   ATP + Coenzyme A + Propionate → ADP + hydrogenphosphate + Propanoyl-CoA  (cytosol)
   Genes: (WP_000010271.1 or BE07_RS21030) and (BE07_RS01545 or WP_000078217.1)
   MetaNetX MNXR95221

13. Acetyl Coenzyme A Synthase (Propionate), EC 6.2.1.17
   ATP + Coenzyme A + Propionate → AMP + Propanoyl-CoA + Diphosphate  (cytosol)
   Genes: WP_000010271.1 or BE07_RS21030
   MetaNetX MNXR95222

14. 3-Hydroxypropionate Dehydrogenase, EC 1.1.1.59
   3-hydroxypropionate + Nicotinamide adenine dinucleotide ⇌ proton + 3-oxopropanoate + Nicotinamide adenine dinucleotide - reduced  (cytosol)
   Genes: BE07_RS13925
   MetaNetX MNXR161

15. 3-Oxopropanoate:NADP+ oxidoreductase (decarboxylating, CoA-acetylating)
   Coenzyme A + 3-oxopropanoate + Nicotinamide adenine dinucleotide phosphate ⇌ proton + Malonyl-CoA + Nicotinamide adenine dinucleotide phosphate - reduced  (cytosol)
   Genes: BE07_RS04795 or WP_000799956.1
   MetaNetX MNXR8994

16. Acetoacetyl Coenzyme A:Acetate Coa-Transferase, EC 6.2.1.16
   Acetoacetate + ATP + Coenzyme A → Acetoacetyl-CoA + AMP + Diphosphate  (cytosol)
   Genes: (WP_032102015.1 or BE07_RS12735) and unknown gene
   Rhea 16120; KEGG R01357; MetaNetX MNXR95136

17. ATP:branched-chain-fatty-acid 1-phosphotransferase
   ATP + proton + Isobutyrate, 2-Methylpropanoate ⇌ 2-Methylpropanoyl phosphate + ADP  (cytosol)
   Genes: WP_001290322.1

18. Methylmalonyl-CoA mutase, EC 5.4.99.2
   Succinyl-CoA ⇌ (R)-methylmalonyl-CoA(5-)  (cytosol)
   Genes: WP_000064252.1 or BE07_RS07030
   MetaNetX MNXR3604